One subsystem of 1229492.3 (emmamglass/PATHGENN), a genome-scale metabolic model of Staphylococcus aureus 08BA02176: 13 reactions and 11 genes.
The model file names no subsystems; reactions are grouped by the subsystem or pathway that their identifiers have in BiGG, VMH, KEGG or MetaCyc, so a group may be only a fragment of its pathway.
The model names genes by KEGG entries, such as sud:ST398NM01_1615. These are probably homologs, not this organism's own genes.

- 5-Formyltetrahydrofolate + ATP => 5-10-Methenyltetrahydrofolate + ADP + Phosphate in the cytosol. 5-Formyltetrahydrofolate Cyclo-Ligase (EC 6.3.3.2), encoded by sud:ST398NM01_1615 or rum:CK1_06990 or lpil:LIP_0154.
- N-Formyl-GAR + 2 H+ + Tetrahydrofolate <=> GAR + H2O + 5-10-Methenyltetrahydrofolate in the cytosol. N2-Formyl-N1-(5-phospho-D-ribosyl)glycinamide formyltransferase (EC 2.1.2.2), encoded by sud:ST398NM01_1070.
- H+ + 10-Formyltetrahydrofolate <=> H2O + 5-10-Methenyltetrahydrofolate in the cytosol. Methenyltetrahydrofolate Cyclohydrolase (EC 3.5.4.9), encoded by sar:SAR1037.
- NADPH + 5-10-Methenyltetrahydrofolate <=> NADP + 5-10-Methylenetetrahydrofolate in the cytosol. Methylenetetrahydrofolate Dehydrogenase (Nadp+) (EC 1.5.1.5), encoded by sar:SAR1037.
- H+ + 5-Formyltetrahydrofolate => H2O + 5-10-Methenyltetrahydrofolate in the cytosol. RXN-6321 (EC 2.1.2.10), encoded by sau:SA1367.
- 10-Formyltetrahydrofolate + L-Methionyl-tRNA <=> N-Formylmethionyl-tRNA + H+ + Tetrahydrofolate in the cytosol. 10-Formyltetrahydrofolate:L-methionyl-tRNA N-formyltransferase (EC 2.1.2.9), encoded by esi:Exig_1926 or sud:ST398NM01_1215 or eat:EAT1b_2867.
- ATP + Formate + Tetrahydrofolate <=> ADP + Phosphate + 10-Formyltetrahydrofolate in the cytosol. Formate--Tetrahydrofolate Ligase (EC 6.3.4.3), encoded by sam:MW1675.
- Folate + 2 NADPH + 2 H+ <=> 2 NADP + Tetrahydrofolate in the cytosol. 5,6,7,8-Tetrahydrofolate:Nadp+ Oxidoreductase (EC 1.5.1.3), encoded by sud:ST398NM01_1427.
- NADP + Tetrahydrofolate <=> NADPH + H+ + Dihydrofolate in the cytosol. 5,6,7,8-tetrahydrofolate:NADP+ oxidoreductase (EC 1.5.1.3), encoded by sud:ST398NM01_1427.
- NAD + Dihydrofolate <=> NADH + H+ + Folate in the cytosol. Dihydrofolate:NAD+ oxidoreductase (EC 1.5.1.3), encoded by sud:ST398NM01_1427.
- 2 NAD + Tetrahydrofolate <=> 2 NADH + 2 H+ + Folate in the cytosol. 5,6,7,8-Tetrahydrofolate:NAD+ oxidoreductase (EC 1.5.1.3), encoded by sud:ST398NM01_1427.
- NADP + Dihydrofolate <=> NADPH + H+ + Folate in the cytosol. Dihydrofolate:NADP+ oxidoreductase (EC 1.5.1.3), encoded by sud:ST398NM01_1427.
- NADH + H+ + Dihydrofolate <=> NAD + Tetrahydrofolate in the cytosol. 5,6,7,8-Tetrahydrofolate:NAD+ oxidoreductase (EC 1.5.1.3), encoded by sud:ST398NM01_1427.

Genes: sud:ST398NM01_1615, rum:CK1_06990, lpil:LIP_0154, esi:Exig_1926, sud:ST398NM01_1215, eat:EAT1b_2867, sud:ST398NM01_1070, sar:SAR1037, sam:MW1675, sud:ST398NM01_1427, sau:SA1367

Subsystem: One carbon pool by folate